One subsystem of output_orthofinder_from_IAI1 (PaulineGHG/aucomana), a genome-scale metabolic model of an organism or community that the file does not name: 5 reactions and 15 genes.

1. phosphoribosylglycinamide formyltransferase 2
   ATP + acetate ⇌ ADP + acetyl phosphate  (cytosol)
   Genes: (CP000802_1_3302) or (CP000802_1_1935) or (CP000802_1_2435)

2. phosphate acetyltransferase
   phosphate + acetyl-CoA ⇌ acetyl phosphate + CoA  (cytosol)
   Genes: (CP000802_1_2436) or (CP000802_1_2581) or (CP000802_1_2576)

3. alcohol dehydrogenase, 1-propanol preferring
   ethanol + NAD+ ⇌ acetaldehyde + NADH + H+  (cytosol)
   Genes: (CP000802_1_3797) or (CP000802_1_2571) or (CP000802_1_0421) or (CP000802_1_1343) or (CP000802_1_1556)

4. putative aldehyde dehydrogenase, ethanolamine utilization protein
   acetaldehyde + CoA + NAD+ ⇌ acetyl-CoA + NADH + H+  (cytosol)
   Genes: (CP000802_1_2573) or (CP000802_1_1343) or (CP000802_1_0415)

5. ethanolamine ammonia-lyase
   ethanolamine → acetaldehyde + ammonium  (cytosol)
   Genes: (CP000802_1_2566) or (CP000802_1_2567)

Subsystem: ethanolamine utilization